One subsystem of Model Exported from COBRA Toolbox (duartetorreserick/Genome-scale_metabolic_reconstruction), a genome-scale metabolic model of an organism or community that the file does not name: 3 reactions.
The model file names no subsystems; reactions are grouped by the subsystem or pathway that their identifiers have in BiGG, VMH, KEGG or MetaCyc, so a group may be only a fragment of its pathway.

1. RXN-5761, EC 2.1.1.-
   S-adenosyl-L-methionine + ethanolamine -> S-adenosyl-L-homocysteine + H+ + N-monomethylethanolamine  (cytosol)

2. RXN-5762, EC 2.1.1.-
   S-adenosyl-L-methionine + N-monomethylethanolamine -> S-adenosyl-L-homocysteine + H+ + N-dimethylethanolamine  (cytosol)

3. RXN-5763, EC 2.1.1.-
   S-adenosyl-L-methionine + N-dimethylethanolamine -> S-adenosyl-L-homocysteine + H+ + choline  (cytosol)

Subsystem: choline biosynthesis II